Androgen metabolism in Homo sapiens
Subsystem of blankName (saracardoso/Metabolic_Models), a genome-scale metabolic model of Homo sapiens. It holds 29 reactions and 23 genes.

1. MAR01945, EC 1.14.99.9
   H+ + NADPH + O2 + pregnenolone -> 17alpha-hydroxypregnenolone + H2O + NADP+  (endoplasmic reticulum)
   Genes: CYP17A1 Closed in the default model.

2. MAR01960, EC 1.14.99.-
   17alpha-hydroxypregnenolone + NADPH + O2 -> acetate + dehydroepiandrosterone + H2O + NADP+  (endoplasmic reticulum)
   Genes: CYP17A1 or BCO2
   Evidence: PMID 7578007, 10049998, 7578007, 10049998 Closed in the default model.

3. MAR01968, EC 1.1.1.145
   dehydroepiandrosterone + NAD+ -> 5-androstene-3,17-dione + H+ + NADH  (endoplasmic reticulum)
   Genes: HSD3B1 or HSD3B2
   KEGG R09957

4. MAR01971, EC 5.3.3.1
   5-androstene-3,17-dione + H+ + NAD+ -> 4-androstene-3,17-dione + NADH  (endoplasmic reticulum)
   Genes: HSD3B1 or HSD3B2
   Evidence: PMID 2243100, 9536209

5. MAR01974, EC 1.1.1.62, 1.1.1.64
   4-androstene-3,17-dione + H+ + NADPH -> NADP+ + testosterone  (endoplasmic reticulum)
   Genes: HSD17B6 or HSD17B2 or HSD17B1 or HSD17B3 or HSD17B7 or HSD17B12 or AKR1C3 or HSD17B11 or HSD17B8
   Evidence: PMID 10049998
   KEGG R01838 Closed in the default model.

6. MAR01977, EC 1.3.1.22
   H+ + NADPH + testosterone -> 5-alpha-dihydrotestosterone + NADP+  (endoplasmic reticulum)
   Genes: SRD5A3 or SRD5A1 or SRD5A2
   Evidence: PMID 2339109, 1944596, 9208814, 17986282, 9536209
   KEGG R02497; MetaNetX MNXR107543

7. MAR02015, EC 1.3.1.22
   4-androstene-3,17-dione + H+ + NADPH <-> 5alpha-androstane-3,17-dione + NADP+  (endoplasmic reticulum)
   Genes: SRD5A3 or SRD5A1 or SRD5A2
   KEGG R10242; MetaNetX MNXR107195

8. MAR02017, EC 1.1.1.209, 1.1.1.213, 1.1.1.50
   5alpha-androstane-3,17-dione + H+ + NADH -> androsterone + NAD+  (endoplasmic reticulum)
   Genes: AKR1C2 or AKR1C1 or AKR1C3 or AKR1C4
   KEGG R02476; MetaNetX MNXR107533 Closed in the default model.

9. MAR02019, EC 1.1.1.209, 1.1.1.213, 1.1.1.50
   5alpha-androstane-3,17-dione + H+ + NADPH -> androsterone + NADP+  (endoplasmic reticulum)
   Genes: AKR1C2 or AKR1C1 or AKR1C3 or AKR1C4
   KEGG R02477; MetaNetX MNXR107534

10. MAR02020, EC 3.1.6.2
   androsterone sulfate + H2O <-> androsterone + H+ + sulfate  (cytosol)
   Genes: STS
   Evidence: PMID 2969800

11. MAR02025, EC 3.1.6.2
   5-alpha-dihydrotestosterone + H+ + sulfate <-> 5alpha-dihydrotestosterone-sulfate + H2O  (cytosol)
   Genes: STS
   Evidence: PMID 11886493

12. MAR01944, EC 1.14.99.9
   H+ + NADPH + O2 + pregnenolone -> 17alpha-hydroxypregnenolone + H2O + NADP+  (cytosol)
   Genes: CYP17A1
   Evidence: PMID 10406467
   MetaNetX MNXR124741

13. MAR01958, EC 4.1.2.30
   17alpha-hydroxypregnenolone + 2 H+ + 2 NADPH + O2 -> acetaldehyde + dehydroepiandrosterone + 2 H2O + 2 NADP+  (cytosol)
   Genes: CYP17A1
   Evidence: PMID 10406467, 9536209
   KEGG R08516; MetaNetX MNXR124742 Closed in the default model.

14. MAR01967, EC 1.1.1.145
   dehydroepiandrosterone + NAD+ -> 5-androstene-3,17-dione + H+ + NADH  (cytosol)
   Genes: HSD3B1 or HSD3B2
   KEGG R09957

15. MAR01970, EC 5.3.3.1
   5-androstene-3,17-dione + H+ + NAD+ -> 4-androstene-3,17-dione + NADH  (cytosol)
   Genes: HSD3B1 or HSD3B2
   Evidence: PMID 2243100, 9536209

16. MAR01973, EC 1.1.1.62, 1.1.1.64
   4-androstene-3,17-dione + H+ + NADPH -> NADP+ + testosterone  (cytosol)
   Genes: HSD17B6 or HSD17B2 or HSD17B1 or HSD17B3 or HSD17B7 or HSD17B12 or AKR1C3 or HSD17B11 or HSD17B8
   Evidence: PMID 2197970, 8547185, 8075637, 9536209, 10049998
   KEGG R01838; MetaNetX MNXR100717, MNXR107199 Closed in the default model.

17. MAR01976, EC 1.3.1.22
   H+ + NADPH + testosterone -> 5-alpha-dihydrotestosterone + NADP+  (cytosol)
   Genes: SRD5A3 or SRD5A1 or SRD5A2
   Evidence: PMID 2339109, 1944596, 9208814, 17986282, 9536209
   KEGG R02497; MetaNetX MNXR107543

18. MAR01978, EC 1.1.1.50
   5-alpha-dihydrotestosterone + H+ + NADPH <-> 5alpha-androstane-3alpha,17beta-diol + NADP+  (cytosol)
   Genes: AKR1C4
   Evidence: PMID 11134149, 10487690
   KEGG R04344; MetaNetX MNXR103791

19. MAR02014, EC 1.3.1.3, 1.3.99.6
   4-androstene-3,17-dione + H+ + NADPH <-> 5alpha-androstane-3,17-dione + NADP+  (cytosol)
   Genes: AKR1D1
   KEGG R10242; MetaNetX MNXR107196

20. MAR02016, EC 1.1.1.209, 1.1.1.213, 1.1.1.50
   5alpha-androstane-3,17-dione + H+ + NADH -> androsterone + NAD+  (cytosol)
   Genes: AKR1C2 or AKR1C1 or AKR1C3 or AKR1C4
   KEGG R02476; MetaNetX MNXR107533 Closed in the default model.

21. MAR02018, EC 1.1.1.209, 1.1.1.213, 1.1.1.50
   5alpha-androstane-3,17-dione + H+ + NADPH -> androsterone + NADP+  (cytosol)
   Genes: AKR1C2 or AKR1C1 or AKR1C3 or AKR1C4
   KEGG R02477; MetaNetX MNXR107534 Closed in the default model.

22. MAR01969, EC 2.8.2.4
   dehydroepiandrosterone + PAPS -> dehydroepiandrosterone sulfate + H+ + PAP  (cytosol)
   Genes: SULT1E1
   Evidence: PMID 7589785, 10049998
   KEGG R03405 Closed in the default model.

23. MAR01959, EC 1.14.99.-
   17alpha-hydroxypregnenolone + NADPH + O2 -> acetate + dehydroepiandrosterone + H2O + NADP+  (cytosol)
   Genes: CYP17A1 or BCO2
   Evidence: PMID 7578007, 10049998, 7578007, 10049998
   MetaNetX MNXR102255 Closed in the default model.

24. MAR01962, EC 2.8.2.2
   17alpha-hydroxypregnenolone + PAPS -> 17alpha-hydroxypregnenolone sulfate + H+ + PAP  (cytosol)
   Genes: SULT2B1
   Evidence: PMID 1606923, 10049998

25. MAR01963, EC 3.1.6.2
   17alpha-hydroxypregnenolone sulfate + H2O -> 17alpha-hydroxypregnenolone + H+ + sulfate  (cytosol)
   Genes: STS
   Evidence: PMID 1606923, 10049998

26. MAR01982, EC 1.1.1.145
   17alpha-hydroxypregnenolone + NAD+ -> H+ + NADH + pregn-5-ene-3,20-dione-17-ol  (cytosol)
   Genes: HSD3B1 or HSD3B2
   Evidence: PMID 2243100, 2770297, 1944309, 12832414
   KEGG R03327; MetaNetX MNXR123730 Closed in the default model.

27. MAR01983, EC 5.3.3.1
   pregn-5-ene-3,20-dione-17-ol -> 17alpha-hydroxyprogesterone  (cytosol)
   Genes: HSD3B1 or HSD3B2
   Evidence: PMID 2243100
   MetaNetX MNXR124765 Closed in the default model.

28. MAR01952, EC 2.8.2.2
   PAPS + pregnenolone -> H+ + PAP + pregnenolone sulfate  (cytosol)
   Genes: SULT2B1
   KEGG R08978

29. MAR01953, EC 3.1.6.2
   H2O + pregnenolone sulfate -> H+ + pregnenolone + sulfate  (cytosol)
   Genes: STS
   Evidence: PMID 10049998, 1606923
   KEGG R08942; MetaNetX MNXR104608